One subsystem of SRR9205708.asm1 (Gibbons-Lab/2021_microbiome_course_data), a genome-scale metabolic model of an organism or community that the file does not name: 91 reactions and 4 genes.
The model file names no subsystems; reactions are grouped by the subsystem or pathway that their identifiers have in BiGG, VMH, KEGG or MetaCyc, so a group may be only a fragment of its pathway.

1. 23cAMP transport via diffusion (extracellular to periplasm)
   2',3'-Cyclic AMP [extracellular space] <-> 2',3'-Cyclic AMP [periplasm]

2. 23cCMP transport via diffusion (extracellular to periplasm)
   2',3'-Cyclic CMP [extracellular space] <-> 2',3'-Cyclic CMP [periplasm]

3. 23cGMP transport via diffusion (extracellular to periplasm)
   2',3'-Cyclic GMP [extracellular space] <-> 2',3'-Cyclic GMP [periplasm]

4. 23cUMP transport via diffusion (extracellular to periplasm)
   2',3'-Cyclic UMP [extracellular space] <-> 2',3'-Cyclic UMP [periplasm]

5. D Glycerate 2 phosphate transport via diffusion extracellular to periplasm
   D-Glycerate 2-phosphate [extracellular space] <-> D-Glycerate 2-phosphate [periplasm]

6. 3 Phospho D glycerate transport via diffusion extracellular to periplasm
   3-Phospho-D-glycerate [extracellular space] <-> 3-Phospho-D-glycerate [periplasm]

7. N-Acetyl-D-glucosamine transport via diffusion (extracellular to periplasm)
   N-Acetyl-D-glucosamine [extracellular space] <-> N-Acetyl-D-glucosamine [periplasm]

8. Adenine transport via diffusion (extracellular to periplasm)
   Adenine [extracellular space] <-> Adenine [periplasm]

9. L-alanine transport via diffusion (extracellular to periplasm)
   L-Alanine [extracellular space] <-> L-Alanine [periplasm]

10. GlcNAc-anhMurNAc transport via diffusion (extracellular to periplasm)
   N-Acetyl-D-glucosamine(anhydrous)N-Acetylmuramic acid [extracellular space] <-> N-Acetyl-D-glucosamine(anhydrous)N-Acetylmuramic acid [periplasm]

11. L-arabinose transport via diffusion (extracellular to periplasm)
   L-Arabinose [extracellular space] <-> L-Arabinose [periplasm]

12. L-arginine transport via diffusion (extracellular to periplasm)
   L-Arginine [extracellular space] <-> L-Arginine [periplasm]

13. L-asparagine transport via diffusion (extracellular to periplasm)
   L-Asparagine [extracellular space] <-> L-Asparagine [periplasm]

14. Cadmium (Cd+2) transport via diffusion (extracellular to periplasm)
   Cadmium [extracellular space] <-> Cadmium [periplasm]

15. Cellobiose transport transport via diffusion extracellular to periplasm
   Cellobiose [extracellular space] <-> Cellobiose [periplasm]

16. Chloramphenicol transport via diffusion (extracellular to periplasm)
   Chloramphenicol [extracellular space] <-> Chloramphenicol [periplasm]

17. CO2 transport via diffusion (extracellular to periplasm)
   CO2 [extracellular space] <-> CO2 [periplasm]
   Genes: none (spontaneous)

18. Cobalt (Co+2) transport via diffusion (extracellular to periplasm)
   Co2+ [extracellular space] <-> Co2+ [periplasm]

19. DAMP transport via diffusion (extracellular to periplasm)
   DAMP [extracellular space] <-> DAMP [periplasm]

20. D-arabinose transport via diffusion (extracellular to periplasm)
   D Arabinose [extracellular space] <-> D Arabinose [periplasm]

21. Decanoate transport via diffusion (extracellular to periplasm)
   Decanoate (n-C10:0) [extracellular space] <-> Decanoate (n-C10:0) [periplasm]

22. DCMP transport via diffusion (extracellular to periplasm)
   DCMP [extracellular space] <-> DCMP [periplasm]

23. DGMP transport via diffusion (extracellular to periplasm)
   DGMP [extracellular space] <-> DGMP [periplasm]

24. DIMP transport via diffusion (extracellular to periplasm)
   DIMP C10H12N4O7P [extracellular space] <-> DIMP C10H12N4O7P [periplasm]

25. Doxorubicin transport via diffusion (extracellular to periplasm)
   Doxorubicin [extracellular space] <-> Doxorubicin [periplasm]

26. DTMP transport via diffusion (extracellular to periplasm)
   DTMP [extracellular space] <-> DTMP [periplasm]

27. DUMP transport via diffusion (extracellular to periplasm)
   DUMP [extracellular space] <-> DUMP [periplasm]

28. Fructose 6-phosphate transport via diffusion (extracellular to periplasm)
   D-Fructose 6-phosphate [extracellular space] <-> D-Fructose 6-phosphate [periplasm]

29. Iron (II) transport via diffusion (extracellular to periplasm)
   Fe2+ [extracellular space] <-> Fe2+ [periplasm]
   Genes: k141_36_8

30. D-fructose transport via diffusion (extracellular to periplasm)
   D-Fructose [extracellular space] <-> D-Fructose [periplasm]

31. Fusidic acid transport via diffusion (extracellular to periplasm)
   Fusidic acid [extracellular space] <-> Fusidic acid [periplasm]

32. Glycero-3-phosphoethanolamine transport via diffusion (extracellular to periplasm)
   Sn-Glycero-3-phosphoethanolamine [extracellular space] <-> Sn-Glycero-3-phosphoethanolamine [periplasm]

33. Glucose 6-phosphate transport via diffusion (extracellular to periplasm)
   D-Glucose 6-phosphate [extracellular space] <-> D-Glucose 6-phosphate [periplasm]

34. D-galactose transport via diffusion (extracellular to periplasm)
   D-Galactose [extracellular space] <-> D-Galactose [periplasm]

35. D-glucosamine 6-phosphate transport via diffusion (extracellular to periplasm)
   D-Glucosamine 6-phosphate [extracellular space] <-> D-Glucosamine 6-phosphate [periplasm]

36. L-glutamine transport via diffusion (extracellular to periplasm)
   L-Glutamine [extracellular space] <-> L-Glutamine [periplasm]

37. L-glutamate transport via diffusion (extracellular to periplasm)
   L-Glutamate [extracellular space] <-> L-Glutamate [periplasm]

38. Glycine betaine transport via diffusion (extracellular to periplasm)
   Glycine betaine [extracellular space] <-> Glycine betaine [periplasm]

39. Glycerol-2-phosphate transport via diffusion (extracellular to periplasm)
   Glycerol 2-phosphate [extracellular space] <-> Glycerol 2-phosphate [periplasm]

40. Glycerol-3-phosphate transport via diffusion (extracellular to periplasm)
   Glycerol 3-phosphate [extracellular space] <-> Glycerol 3-phosphate [periplasm]

41. Glutathione transport via diffusion (extracellular to periplasm)
   Reduced glutathione [extracellular space] <-> Reduced glutathione [periplasm]

42. H2O transport via diffusion (extracellular to periplasm)
   H2O [extracellular space] <-> H2O [periplasm]
   Genes: k141_107_9 (can also be spontaneous)

43. L-histidine transport via diffusion (extracellular to periplasm)
   L-Histidine [extracellular space] <-> L-Histidine [periplasm]

44. Hexanoate transport via diffusion (extracellular to periplasm)
   Hexanoate (n-C6:0) [extracellular space] <-> Hexanoate (n-C6:0) [periplasm]

45. L-isoleucine transport via diffusion (extracellular to periplasm)
   L-Isoleucine [extracellular space] <-> L-Isoleucine [periplasm]

46. Indole transport via diffusion (extracellular to periplasm)
   Indole [extracellular space] <-> Indole [periplasm]

47. L-alanyl-D-glutamate transport via diffusion (extracellular to periplasm)
   L-alanine-D-glutamate [extracellular space] <-> L-alanine-D-glutamate [periplasm]

48. L-alanyl-L-glutamate transport via diffusion (extracellular to periplasm)
   L-alanine-L-glutamate [extracellular space] <-> L-alanine-L-glutamate [periplasm]

49. Lactose transport via diffusion (extracellular to periplasm)
   Lactose [extracellular space] <-> Lactose [periplasm]

50. L-Lyxose transport via diffusion (extracellular to periplasm)
   L-Lyxose [extracellular space] <-> L-Lyxose [periplasm]

51. Mannose 6-phosphate transport via diffusion (extracellular to periplasm)
   D-Mannose 6-phosphate [extracellular space] <-> D-Mannose 6-phosphate [periplasm]

52. D-mannose transport via diffusion (extracellular to periplasm)
   D-Mannose [extracellular space] <-> D-Mannose [periplasm]

53. Methanol transport via diffusion (extracellular to periplasm)
   Methanol [extracellular space] <-> Methanol [periplasm]
   Genes: none (spontaneous)

54. L-methionine transport via diffusion (extracellular to periplasm)
   L-Methionine [extracellular space] <-> L-Methionine [periplasm]

55. Magnesium (Mg+2) transport via diffusion (extracellular to periplasm)
   Magnesium [extracellular space] <-> Magnesium [periplasm]

56. Nitrious oxide transport via diffusion (extracellular to periplasm)
   Nitrous oxide [extracellular space] <-> Nitrous oxide [periplasm]

57. Ammonia transport via diffusion (extracellular to periplasm)
   Ammonium [extracellular space] <-> Ammonium [periplasm]
   Genes: none (spontaneous)

58. Nickel transport via diffusion (extracellular to periplasm)
   Nickel [extracellular space] <-> Nickel [periplasm]

59. Nitrate transport via diffusion (extracellular to periplasm)
   Nitrate [extracellular space] <-> Nitrate [periplasm]

60. Oxygen transport via diffusion (extracellular to periplasm)
   O2 [extracellular space] <-> O2 [periplasm]
   Genes: none (spontaneous)

61. Octanoate transport via diffusion (extracellular to periplasm)
   Octanoate (n-C8:0) [extracellular space] <-> Octanoate (n-C8:0) [periplasm]

62. Ornithine transport via diffusion (extracellular to periplasm)
   Ornithine [extracellular space] <-> Ornithine [periplasm]

63. Phenethylacetaldehyde transport via diffusion (extracellular to periplasm)
   Phenylacetaldehyde [extracellular space] <-> Phenylacetaldehyde [periplasm]

64. Phenethylamine transport via diffusion (extracellular to periplasm)
   Phenethylamine [extracellular space] <-> Phenethylamine [periplasm]

65. Phosphoenolpyruvate transport via diffusion extracellular to periplasm
   Phosphoenolpyruvate [extracellular space] <-> Phosphoenolpyruvate [periplasm]

66. Phosphonate transport via diffusion (extracellular to periplasm)
   Phosphonate [extracellular space] <-> Phosphonate [periplasm]

67. L-Prolinylglycine transport via diffusion (extracellular to periplasm)
   L-Prolinylglycine [extracellular space] <-> L-Prolinylglycine [periplasm]

68. L-proline transport via diffusion (extracellular to periplasm)
   L-Proline [extracellular space] <-> L-Proline [periplasm]

69. Phospho-L-serine transport via diffusion (extracellular to periplasm)
   O-Phospho-L-serine [extracellular space] <-> O-Phospho-L-serine [periplasm]

70. Putrescine transport via diffusion (extracellular to periplasm)
   Putrescine [extracellular space] <-> Putrescine [periplasm]

71. Ribose 5-phosphate transport via diffusion (extracellular to periplasm)
   Alpha-D-Ribose 5-phosphate [extracellular space] <-> Alpha-D-Ribose 5-phosphate [periplasm]

72. L-rhamnose transport via diffusion (extracellular to periplasm)
   L-Rhamnose [extracellular space] <-> L-Rhamnose [periplasm]

73. Salmochelin SX via diffusion extracellular to periplasm
   Salmochelin-SX [extracellular space] <-> Salmochelin-SX [periplasm]

74. Selenate transport via diffusion (extracellular to periplasm)
   Selenate [extracellular space] <-> Selenate [periplasm]

75. Selenite transport via diffusion (extracellular to periplasm)
   Selenite [extracellular space] <-> Selenite [periplasm]

76. Sulfite transport via diffusion (extracellular to periplasm)
   Sulfite [extracellular space] <-> Sulfite [periplasm]

77. Sulfate transport via diffusion (extracellular to periplasm)
   Sulfate [extracellular space] <-> Sulfate [periplasm]
   Genes: k141_51_2

78. Spermidine transport via diffusion (extracellular to periplasm)
   Spermidine [extracellular space] <-> Spermidine [periplasm]

79. Sucrose transport transport via diffusion (extracellular to periplasm)
   Sucrose [extracellular space] <-> Sucrose [periplasm]

80. Tetrathionate transport via diffusion extracellular to periplasm
   Tetrathionate [extracellular space] <-> Tetrathionate [periplasm]

81. Phospho-L-threonine transport via diffusion (extracellular to periplasm)
   L-Threonine O-3-phosphate [extracellular space] <-> L-Threonine O-3-phosphate [periplasm]

82. Trehalose transport via diffusion (extracellular to periplasm)
   Trehalose [extracellular space] <-> Trehalose [periplasm]

83. Tetracycline transport via diffusion (extracellular to periplasm)
   Tetracycline [extracellular space] <-> Tetracycline [periplasm]

84. UDPglucose transport via diffusion (extracellular to periplasm)
   UDPglucose [extracellular space] <-> UDPglucose [periplasm]

85. Uric acid transport
   Urate [extracellular space] <-> Urate [periplasm]

86. Uracil transport via diffusion (extracellular to periplasm)
   Uracil [extracellular space] <-> Uracil [periplasm]

87. Urea transport via diffusion (extracellular to periplasm)
   Urea [extracellular space] <-> Urea [periplasm]
   Genes: k141_108_7

88. L-valine transport via diffusion (extracellular to periplasm)
   L-Valine [extracellular space] <-> L-Valine [periplasm]

89. Xanthine transport via diffusion (extracellular to periplasm)
   Xanthine [extracellular space] <-> Xanthine [periplasm]

90. XMP transport via diffusion (extracellular to periplasm)
   Xanthosine 5'-phosphate [extracellular space] <-> Xanthosine 5'-phosphate [periplasm]

91. D-xylose transport via diffusion (extracellular to periplasm)
   D-Xylose [extracellular space] <-> D-Xylose [periplasm]

Genes: k141_36_8, k141_107_9, k141_51_2, k141_108_7

Subsystem: Transport, Outer Membrane Porin